One subsystem of 632.0 (lanl/friendlyNets), a genome-scale metabolic model of Yersinia pestis: 4 reactions and 7 genes.
The model file names no subsystems; reactions are grouped by the subsystem or pathway that their identifiers have in BiGG, VMH, KEGG or MetaCyc, so a group may be only a fragment of its pathway.

reaction | equation | compartment | EC | gene rule | PMID
acetaldehyde:NAD+ oxidoreductase (CoA-acetylating) | Acetaldehyde + NAD + CoA <=> NADH + Acetyl-CoA + H+ | cytosol | 1.2.1.10 | AJJ38160.1 or AJJ38160.1 | -
L-phenylalanine carboxy-lyase (phenylethylamine-forming) | L-Phenylalanine + H+ => Phenethylamine + CO2 | cytosol | 4.1.1.28, 4.1.1.53 | AJJ39121.1 | -
(S)-3-hydroxyacyl-CoA:NAD+ oxidoreductase | (3S)-3-Hydroxyadipyl-CoA + NAD + 4 H+ <=> 3-Oxoadipyl-CoA + NADH | cytosol | 1.1.1.157, 1.1.1.35 | AJJ39184.1 or AJJ38494.1 | -
L-Phenylalanine:2-oxoglutarate aminotransferase | 2-Oxoglutarate + L-Phenylalanine <=> L-Glutamate + Phenylpyruvate | cytosol | 2.6.1.1, 2.6.1.5, 2.6.1.57 | AJJ40209.1 or AJJ42165.1 or AJJ41311.1 | -

Genes: AJJ38160.1, AJJ39121.1, AJJ39184.1, AJJ38494.1, AJJ40209.1, AJJ42165.1, AJJ41311.1

Subsystem: Phenylalanine metabolism